De Novo Triacylglycerol Biosynthesis TG(20:3(5Z,8Z,11Z)/20:4(5Z,8Z,11Z,14Z)/20:4(8Z,11Z,14Z,17Z)) (SMP0091893, PW092914)

Organism: Rattus norvegicus
Category: Metabolic

Description
A triglyceride (TG, triacylglycerol, TAG, or triacylglyceride) is an ester derived from glycerol and three fatty acids. Triglycerides are the main constituents of body fat in humans and other animals, as well as vegetable fat. They are also present in the blood to enable the bidirectional transference of adipose fat and blood glucose from the liver, and are a major component of human skin oils (Wikipedia). De novo biosynthesis of triglycerides is also known as the phosphatidic acid pathway, and it is mainly associated with the liver and adipose tissue. All membrane-localized enzymes are coloured dark green in the image. First, dihydroxyacetone phosphate (or glycerone phosphate) from glycolysis is used by the cytosolic enzyme glycerol-3-phosphate dehydrogenase [NAD(+)] to synthesize sn-glycerol 3-phosphate. Second, the mitochondrial outer membrane enzyme glycerol-3-phosphate acyltransferase esterifies an acyl-group to the sn-1 position of sn-glycerol 3-phosphate to form 1-acyl-sn-glycerol 3-phosphate (lysophosphatidic acid or LPA). The next three steps are localized to the endoplasmic reticulum membrane. The enzyme 1-acyl-sn-glycerol-3-phosphate acyltransferase converts LPA into phosphatidic acid (1,2-diacyl-sn-glycerol 3-phosphate) by esterifying an acyl-group to the sn-2 position of the glycerol backbone. Next, magnesium-dependent phosphatidate phosphatase catalyzes the conversion of phosphatidic acid into diacylglycerol. Last, the enzyme diacylglycerol O-acyltransferase synthesizes triacylglycerol from diacylglycerol and a fatty acyl-CoA.

Reactions
1. NADH + Dihydroxyacetone phosphate + Hydrogen Ion => NAD + Glycerol 3-phosphate; enzyme: Glycerol-3-phosphate dehydrogenase [NAD(+)], cytoplasmic (Gpd1l)
2. Meadoyl-CoA + Glycerol 3-phosphate => Coenzyme A + LPA(20:3(5Z,8Z,11Z)/0:0); enzyme: Glycerol-3-phosphate acyltransferase 2, mitochondrial (Gpat2)
3. Transport: LPA(20:3(5Z,8Z,11Z)/0:0) [Mitochondrial Outer Membrane] => LPA(20:3(5Z,8Z,11Z)/0:0) [Endoplasmic Reticulum Membrane]
4. Arachidonyl-CoA + LPA(20:3(5Z,8Z,11Z)/0:0) => Coenzyme A + PA(20:3(5Z,8Z,11Z)/20:4(5Z,8Z,11Z,14Z)); enzyme: 1-acylglycerol-3-phosphate O-acyltransferase 1
5. PA(20:3(5Z,8Z,11Z)/20:4(5Z,8Z,11Z,14Z)) + Water => DG(20:3(5Z,8Z,11Z)/20:4(5Z,8Z,11Z,14Z)/0:0) + Phosphate; enzyme: Lipin 2
6. DG(20:3(5Z,8Z,11Z)/20:4(5Z,8Z,11Z,14Z)/0:0) + Eicosatetraenoyl-CoA => Coenzyme A + TG(20:3(5Z,8Z,11Z)/20:4(5Z,8Z,11Z,14Z)/20:4(8Z,11Z,14Z,17Z)); enzyme: Diacylglycerol O-acyltransferase (Dgat1)

Linked pathways
Glycolysis via Dihydroxyacetone phosphate

Proteins
Glycerol-3-phosphate dehydrogenase [NAD(+)] (Gpd1l, D3ZAP9); Glycerol-3-phosphate acyltransferase 2, mitochondrial (Gpat2, D3ZI76); 1-acylglycerol-3-phosphate O-acyltransferase 1; Lipin 2; Diacylglycerol O-acyltransferase 1 (Dgat1, Q9ERM3)

Metabolites
Arachidonyl-CoA; Coenzyme A; DG(20:3(5Z,8Z,11Z)/20:4(5Z,8Z,11Z,14Z)/0:0); Dihydroxyacetone phosphate; Eicosatetraenoyl-CoA; Glycerol 3-phosphate; Hydrogen Ion; LPA(20:3(5Z,8Z,11Z)/0:0); Meadoyl-CoA; NAD; NADH; PA(20:3(5Z,8Z,11Z)/20:4(5Z,8Z,11Z,14Z)); Phosphate; TG(20:3(5Z,8Z,11Z)/20:4(5Z,8Z,11Z,14Z)/20:4(8Z,11Z,14Z,17Z)); Water